# Biosynthesis of various plant secondary metabolites - Staphylococcus aureus subsp. aureus 6850 (MSSA)
KEGG pathway saue00999
Organism: Staphylococcus aureus subsp. aureus 6850 (MSSA) (Prokaryotes > Bacteria > Bacilli > Staphylococcus)
Projected from a reference pathway through KEGG orthologs, so not all of it need apply to this organism.
Class: Metabolism > Biosynthesis of other secondary metabolites

## Reactions
  L-Methionine => S-Adenosyl-L-methionine. Orthophosphate + Diphosphate + S-Adenosyl-L-methionine <=> ATP + L-Methionine + H2O (R00177, EC 2.5.1.6). Catalysed by S-adenosylmethionine synthetase: metK (RSAU_001643).
  3-Dehydroshikimate => 3,5-Dehydroshikimate. 3-Dehydroshikimate + NADP+ <=> 3,5-Dehydroshikimate + NADPH + H+ (R12885, EC 1.1.1.25). Catalysed by shikimate dehydrogenase: aroE (RSAU_001460).
